Peptidoglycan biosynthesis in Chlorobium limicola (strain DSM 245 / NBRC 103803)
Subsystem of Path2Models BMID000000141153, a genome-scale metabolic model of Chlorobium limicola (strain DSM 245 / NBRC 103803). It holds 14 reactions and 21 genes.
The model assigns no subsystems; reactions are grouped by the KEGG pathway of their KEGG reaction, so a group may be only a fragment of its pathway. Arrows are two-way because the pipeline did not curate directions.

- H(+) + UDP-N-acetylmuramoyl-L-alanyl-D-glutamyl-6-carboxy-L-lysyl-D-alanyl-D-alanine + ADP + phosphate <=> UDP-N-acetylmuramoyl-L-alanyl-D-gamma-glutamyl-meso-2,6-diaminoheptanedioate(4-) + ATP + D-alanyl-D-alanine in the intracellular. UDP-N-acetylmuramoyl-L-alanyl-D-glutamyl-meso-2,6-diaminoheptanedioate:D-alanyl-D-alanine ligase(ADP-forming) (EC 6.3.2.10, 6.3.2.15), encoded by Clim_2506 or MetaCyc_GHUH_2558_MONOMER.
- H(+) + D-alanyl-D-alanine + ADP + phosphate <=> 2 D-alanine zwitterion + ATP in the intracellular. D-alanine:D-alanine ligase (ADP-forming) (EC 6.3.2.4), encoded by Clim_1529 or MetaCyc_GHUH_1567_MONOMER.
- H(+) + ADP + UDP-N-acetyl-alpha-D-muramoyl-L-alanyl-gamma-D-glutamyl-L-lysyl-D-alanyl-D-alanine + phosphate <=> ATP + D-alanyl-D-alanine + UDP-N-acetylmuramoyl-L-alanyl-D-gamma-glutamyl-L-lysine(3-) in the intracellular. UDP-N-acetylmuramoyl-L-alanyl-D-glutamyl-L-lysine:alanyl-D-alanine ligase (ADP-forming) (EC 6.3.2.10), encoded by Clim_2506.
- H(+) + UDP-N-acetylmuramoyl-L-alanyl-D-gamma-glutamyl-meso-2,6-diaminoheptanedioate(4-) + ADP + phosphate <=> ATP + meso-2,6-diaminopimelic acid dizwitterion + UDP-N-acetylmuramoyl-L-alanyl-D-glutamate(4-) in the intracellular. UDP-N-acetylmuramoyl-L-alanyl-D-glutamate:(L)-meso-2,6-diaminoheptanedioate gamma-ligase (ADP-forming) (EC 6.3.2.13), encoded by Clim_2507 or MetaCyc_GHUH_2559_MONOMER.
- H(+) + ADP + phosphate + UDP-N-acetylmuramoyl-L-alanyl-D-glutamate(4-) <=> UDP-N-acetylmuramoyl-L-alaninate(3-) + ATP + D-glutamate in the intracellular. UDP-N-acetylmuramoyl-L-alanine:D-glutamate ligase(ADP-forming) (EC 6.3.2.9), encoded by Clim_2504 or MetaCyc_GHUH_2556_MONOMER.
- H(+) + UDP-N-acetylmuramoyl-L-alaninate(3-) + ADP + phosphate <=> ATP + L-alanine zwitterion + UDP-N-acetyl-alpha-D-muramate in the intracellular. UDP-N-acetylmuramate:L-alanine ligase (ADP-forming) (EC 6.3.2.8), encoded by Clim_2501 or MetaCyc_GHUH_1733_MONOMER or MetaCyc_GHUH_2553_MONOMER.
- H(+) + NADH(2-) + UDP-N-acetyl-3-O-(1-carboxylatovinyl)-alpha-D-glucosamine <=> UDP-N-acetyl-alpha-D-muramate + NAD(+) in the intracellular. UDP-N-acetylmuramate:NADP+ oxidoreductase (EC 1.1.1.158), encoded by Clim_1194.
- H(+) + UDP-N-acetyl-3-O-(1-carboxylatovinyl)-alpha-D-glucosamine + NADPH <=> NADP(+) + UDP-N-acetyl-alpha-D-muramate in the intracellular. UDP-N-acetylmuramate:NADP+ oxidoreductase (EC 1.1.1.158), encoded by Clim_1194 or MetaCyc_GHUH_1225_MONOMER.
- H2O + Undecaprenyl diphosphate <=> H(+) + ditrans,octacis-undecaprenyl phosphate + phosphate in the intracellular. undecaprenyl-diphosphate phosphohydrolase (EC 3.6.1.27), encoded by Clim_1735 or MetaCyc_GHUH_1780_MONOMER.
- undecaprenyldiphosphonato-N-acetylmuramoyl-L-alanyl-D-gamma-glutamyl-L-lysyl-D-alanyl-D-alanine + UMP(2-) <=> UDP-N-acetyl-alpha-D-muramoyl-L-alanyl-gamma-D-glutamyl-L-lysyl-D-alanyl-D-alanine + ditrans,octacis-undecaprenyl phosphate in the intracellular. UDPMurAc(oyl-L-Ala-D-gamma-Glu-L-Lys-D-Ala-D-Ala):undecaprenyl-phosphate phospho-N-acetylmuramoyl-pentapeptide-transferase (EC 2.7.8.13), encoded by Clim_2505.
- UDP-N-acetylmuramoyl-L-alanyl-D-glutamyl-6-carboxy-L-lysyl-D-alanyl-D-alanine + ditrans,octacis-undecaprenyl phosphate <=> N-acetylmuramoyl-L-alanyl-D-glutamyl-meso-2,6-diaminopimelyl-D-alanyl-D-alanine-diphosphoundecaprenol + UMP(2-) in the intracellular. UDP-N-acetylmuramoyl-L-alanyl-gamma-D-glutamyl-meso-2,6-diaminopimeloyl-D-alanyl-D-alanine:undecaprenyl-phosphate phospho-N-acetylmuramoyl-pentapeptide-transferase (EC 2.7.8.13), encoded by Clim_2505 or MetaCyc_GHUH_2557_MONOMER.
- H(+) + N-acetylmuramoyl-L-alanyl-D-glutamyl-meso-2,6-diaminopimelyl-D-alanyl-D-alanine-diphosphoundecaprenyl-N-acetylglucosamine + UDP <=> N-acetylmuramoyl-L-alanyl-D-glutamyl-meso-2,6-diaminopimelyl-D-alanyl-D-alanine-diphosphoundecaprenol + UDP-N-acetyl-alpha-D-glucosamine(2-) in the intracellular. UDP-N-acetyl-D-glucosamine:undecaprenyl-diphospho-N-acetylmuramoyl-L-alanyl-gamma-D-glutamyl-meso-2,6-diaminopimeloyl-D-alanyl-D-alanine 4-beta-N-acetylglucosaminlytransferase (EC 2.4.1.227), encoded by Clim_2502 or MetaCyc_GHUH_2554_MONOMER.
- UDP-N-acetyl-alpha-D-glucosamine(2-) + phosphoenolpyruvate <=> UDP-N-acetyl-3-O-(1-carboxylatovinyl)-alpha-D-glucosamine + phosphate in the intracellular. Phosphoenolpyruvate:UDP-N-acetyl-D-glucosamine 1-carboxyvinyl-transferase (EC 2.5.1.7), encoded by Clim_0521 or MetaCyc_GHUH_549_MONOMER.
- H(+) + undecaprenyldiphosphonato-N-acetyl-(N-acetylglucosaminyl)muramoyl-L-alanyl-gamma-D-glutamyl-L-lysyl-D-alanyl-D-alanine + UDP <=> undecaprenyldiphosphonato-N-acetylmuramoyl-L-alanyl-D-gamma-glutamyl-L-lysyl-D-alanyl-D-alanine + UDP-N-acetyl-alpha-D-glucosamine(2-) in the intracellular. UDP-N-acetyl-D-glucosamine:N-acetyl-alpha-D-muramyl(oyl-L-Ala-gamma-D-Glu-L-Lys-D-Ala-D-Ala)-diphosphoundecaprenol 4-beta-N-acetylglucosaminlytransferase (EC 2.4.1.227), encoded by Clim_2502 or MetaCyc_GHUH_2554_MONOMER.

Genes: Clim_2506, MetaCyc_GHUH_2558_MONOMER, Clim_2507, MetaCyc_GHUH_2559_MONOMER, Clim_2501, MetaCyc_GHUH_1733_MONOMER, MetaCyc_GHUH_2553_MONOMER, Clim_2504, MetaCyc_GHUH_2556_MONOMER, Clim_1529, MetaCyc_GHUH_1567_MONOMER, Clim_0521, MetaCyc_GHUH_549_MONOMER, Clim_1194, MetaCyc_GHUH_1225_MONOMER, Clim_1735, MetaCyc_GHUH_1780_MONOMER, Clim_2502, MetaCyc_GHUH_2554_MONOMER, Clim_2505, MetaCyc_GHUH_2557_MONOMER